Pathway: Metabolic pathways - Natronomonas moolapensis (part 1 of 5)
KEGG pathway nmo01100
Organism: Natronomonas moolapensis (Prokaryotes > Archaea > Methanobacteriota > Natronomonas)
Genes are placed on KEGG's reference pathway by orthology. The organism may not use every step.
Class: Pathway map

Citrate cycle (TCA cycle, Krebs cycle) (module M00009, complete in this genome):
1. Acetyl-CoA + Oxaloacetate <=> Citrate. Citrate + CoA <=> Acetyl-CoA + H2O + Oxaloacetate (R00351, EC 2.3.3.5). Catalysed by 2-methylcitrate synthase: citZ (Nmlp_3251).
2. Citrate <=> Isocitrate. Citrate <=> cis-Aconitate + H2O (R01325, EC 4.2.1.3). Catalysed by aconitate hydratase A / 2-methylisocitrate dehydratase: citB (Nmlp_3767). Then: Isocitrate <=> cis-Aconitate + H2O (R01900, EC 4.2.1.3). Catalysed by aconitate hydratase A / 2-methylisocitrate dehydratase: citB. Alternatively: Citrate <=> Isocitrate (R01324, EC 4.2.1.3). Catalysed by aconitate hydratase A / 2-methylisocitrate dehydratase: citB.
3. Isocitrate <=> 2-Oxoglutarate. Isocitrate + NADP+ <=> Oxalosuccinate + NADPH + H+ (R01899, EC 1.1.1.42). Catalysed by isocitrate dehydrogenase: icd (Nmlp_2982). Then: Oxalosuccinate <=> 2-Oxoglutarate + CO2 (R00268, EC 1.1.1.42). Catalysed by isocitrate dehydrogenase: icd. Alternatively: Isocitrate + NADP+ <=> 2-Oxoglutarate + CO2 + NADPH + H+ (R00267, EC 1.1.1.42). Catalysed by isocitrate dehydrogenase: icd.
4. 2-Oxoglutarate + Enzyme N6-(lipoyl)lysine => [Dihydrolipoyllysine-residue succinyltransferase] S-succinyldihydrolipoyllysine. Reaction R00621 then R03316 or R01700. No gene is listed for this step.
5. [Dihydrolipoyllysine-residue succinyltransferase] S-succinyldihydrolipoyllysine => Succinyl-CoA + Enzyme N6-(dihydrolipoyl)lysine. Reaction R02570. No gene is listed for this step.
6. Enzyme N6-(dihydrolipoyl)lysine <=> Enzyme N6-(lipoyl)lysine. Enzyme N6-(dihydrolipoyl)lysine + NAD+ <=> Enzyme N6-(lipoyl)lysine + NADH + H+ (R07618, EC 1.8.1.4). Catalysed by dihydrolipoyl dehydrogenase: lpdA1 (Nmlp_2291).
* Alternative to steps 4-5: 2-Oxoglutarate <=> Succinyl-CoA. 2 Reduced ferredoxin + Succinyl-CoA + CO2 + 2 H+ <=> 2 Oxidized ferredoxin + 2-Oxoglutarate + CoA (R01197, EC 1.2.7.11, 1.2.7.3). Catalysed by 2-oxoglutarate/2-oxoacid ferredoxin oxidoreductase subunit alpha: korA (Nmlp_3489); 2-oxoglutarate/2-oxoacid ferredoxin oxidoreductase subunit beta: korB2 (Nmlp_3098), korB1 (Nmlp_3490), korB3 (Nmlp_3698).
7. Succinyl-CoA <=> Succinate. ATP + Succinate + CoA <=> ADP + Orthophosphate + Succinyl-CoA (R00405, EC 6.2.1.5). Catalysed by succinyl-CoA synthetase alpha subunit: sucD (Nmlp_3304); succinyl-CoA synthetase beta subunit: sucC (Nmlp_3305).
8. Succinate <=> Fumarate. Quinone + Succinate <=> Hydroquinone + Fumarate (R02164, EC 1.3.5.1). Catalysed by succinate dehydrogenase flavoprotein subunit: sdhA1 (Nmlp_1981), sdhA2 (Nmlp_3366); succinate dehydrogenase iron-sulfur subunit: sdhB (Nmlp_1980); succinate dehydrogenase cytochrome b subunit: sdhC (Nmlp_1978); succinate dehydrogenase membrane anchor subunit: sdhD (Nmlp_1979).
9. Fumarate <=> (S)-Malate. (S)-Malate <=> Fumarate + H2O (R01082, EC 4.2.1.2). Catalysed by fumarate hydratase, class II: fumC (Nmlp_2013).
10. (S)-Malate <=> Oxaloacetate. (S)-Malate + NAD+ <=> Oxaloacetate + NADH + H+ (R00342, EC 1.1.1.37). Catalysed by malate dehydrogenase: mdh (Nmlp_3935).

Valine/isoleucine biosynthesis, pyruvate => valine / 2-oxobutanoate => isoleucine (module M00019, complete in this genome):
1. Pyruvate <=> (S)-2-Acetolactate. (S)-2-Acetolactate + CO2 <=> 2 Pyruvate (R00226, EC 2.2.1.6). Catalysed by acetolactate synthase I/II/III large subunit: ilvB (Nmlp_3166); acetolactate synthase I/III small subunit: ilvN (Nmlp_3167).
2. (S)-2-Acetolactate <=> 3-Hydroxy-3-methyl-2-oxobutanoic acid (R05071, EC 1.1.1.86). Catalysed by ketol-acid reductoisomerase: ilvC (Nmlp_3168).
3. 3-Hydroxy-3-methyl-2-oxobutanoic acid => (R)-2,3-Dihydroxy-3-methylbutanoate. (R)-2,3-Dihydroxy-3-methylbutanoate + NADP+ <=> 3-Hydroxy-3-methyl-2-oxobutanoic acid + NADPH + H+ (R04440, EC 1.1.1.86). Catalysed by ketol-acid reductoisomerase: ilvC.
* Alternative to steps 2-3: (S)-2-Acetolactate => (R)-2,3-Dihydroxy-3-methylbutanoate. (R)-2,3-Dihydroxy-3-methylbutanoate + NADP+ <=> (S)-2-Acetolactate + NADPH + H+ (R04439, EC 1.1.1.86). Catalysed by ketol-acid reductoisomerase: ilvC.
4. (R)-2,3-Dihydroxy-3-methylbutanoate <=> 3-Methyl-2-oxobutanoic acid. (R)-2,3-Dihydroxy-3-methylbutanoate <=> 3-Methyl-2-oxobutanoic acid + H2O (R04441, EC 4.2.1.9). Catalysed by dihydroxy-acid dehydratase: ilvD (Nmlp_1521).
5. 3-Methyl-2-oxobutanoic acid <=> L-Valine. L-Valine + 2-Oxoglutarate <=> 3-Methyl-2-oxobutanoic acid + L-Glutamate (R01214, EC 2.6.1.42). Catalysed by branched-chain amino acid aminotransferase: pabC (Nmlp_1108), ilvE1 (Nmlp_1187).
6. New starting compound: 2-Oxobutanoate <=> (S)-2-Aceto-2-hydroxybutanoate. Pyruvate + 2-Oxobutanoate <=> (S)-2-Aceto-2-hydroxybutanoate + CO2 (R08648, EC 2.2.1.6). Catalysed by acetolactate synthase I/II/III large subunit: ilvB; acetolactate synthase I/III small subunit: ilvN.
7. (S)-2-Aceto-2-hydroxybutanoate <=> (R)-3-Hydroxy-3-methyl-2-oxopentanoate (R05069, EC 1.1.1.86). Catalysed by ketol-acid reductoisomerase: ilvC.
8. (R)-3-Hydroxy-3-methyl-2-oxopentanoate => (R)-2,3-Dihydroxy-3-methylpentanoate. (R)-2,3-Dihydroxy-3-methylpentanoate + NADP+ <=> (R)-3-Hydroxy-3-methyl-2-oxopentanoate + NADPH + H+ (R05068, EC 1.1.1.86). Catalysed by ketol-acid reductoisomerase: ilvC.
9. (R)-2,3-Dihydroxy-3-methylpentanoate <=> (S)-3-Methyl-2-oxopentanoic acid. (R)-2,3-Dihydroxy-3-methylpentanoate <=> (S)-3-Methyl-2-oxopentanoic acid + H2O (R05070, EC 4.2.1.9). Catalysed by dihydroxy-acid dehydratase: ilvD.
10. (S)-3-Methyl-2-oxopentanoic acid <=> L-Isoleucine. L-Isoleucine + 2-Oxoglutarate <=> (S)-3-Methyl-2-oxopentanoic acid + L-Glutamate (R02199, EC 2.6.1.42). Catalysed by branched-chain amino acid aminotransferase: pabC, ilvE1.

De novo purine biosynthesis, PRPP + glutamine => IMP (module M00048, complete in this genome):
1. 5-Phospho-alpha-D-ribose 1-diphosphate + L-Glutamine <=> 5-Phosphoribosylamine. 5-Phosphoribosylamine + Diphosphate + L-Glutamate <=> L-Glutamine + 5-Phospho-alpha-D-ribose 1-diphosphate + H2O (R01072, EC 2.4.2.14). Catalysed by amidophosphoribosyltransferase: purF (Nmlp_1810).
2. 5-Phosphoribosylamine <=> 5'-Phosphoribosylglycinamide. ATP + 5-Phosphoribosylamine + Glycine <=> ADP + Orthophosphate + 5'-Phosphoribosylglycinamide (R04144, EC 6.3.4.13). Catalysed by phosphoribosylamine---glycine ligase: purD (Nmlp_2828).
3. 5'-Phosphoribosylglycinamide <=> 5'-Phosphoribosyl-N-formylglycinamide. 10-Formyltetrahydrofolate + 5'-Phosphoribosylglycinamide <=> Tetrahydrofolate + 5'-Phosphoribosyl-N-formylglycinamide (R04325, EC 2.1.2.2). Catalysed by phosphoribosylglycinamide/phosphoribosylaminoimidazolecarboxamide formyltransferase: purNH (Nmlp_2999).
4. 5'-Phosphoribosyl-N-formylglycinamide <=> 2-(Formamido)-N1-(5'-phosphoribosyl)acetamidine. ATP + 5'-Phosphoribosyl-N-formylglycinamide + L-Glutamine + H2O <=> ADP + Orthophosphate + 2-(Formamido)-N1-(5'-phosphoribosyl)acetamidine + L-Glutamate (R04463, EC 6.3.5.3). Catalysed by phosphoribosylformylglycinamidine synthase subunit PurS: purS (Nmlp_3605); phosphoribosylformylglycinamidine synthase subunit PurQ / glutaminase: purQ (Nmlp_3604); phosphoribosylformylglycinamidine synthase subunit PurL: purL (Nmlp_1648).
5. 2-(Formamido)-N1-(5'-phosphoribosyl)acetamidine <=> Aminoimidazole ribotide. ATP + 2-(Formamido)-N1-(5'-phosphoribosyl)acetamidine <=> ADP + Orthophosphate + Aminoimidazole ribotide (R04208, EC 6.3.3.1). Catalysed by phosphoribosylformylglycinamidine cyclo-ligase: purM (Nmlp_2781).
6. Aminoimidazole ribotide <=> 5-Carboxyamino-1-(5-phospho-D-ribosyl)imidazole. ATP + Aminoimidazole ribotide + HCO3- <=> ADP + Orthophosphate + 5-Carboxyamino-1-(5-phospho-D-ribosyl)imidazole (R07404, EC 6.3.4.18). Catalysed by 5-(carboxyamino)imidazole ribonucleotide synthase: purK (Nmlp_1173).
7. 5-Carboxyamino-1-(5-phospho-D-ribosyl)imidazole <=> 1-(5-Phospho-D-ribosyl)-5-amino-4-imidazolecarboxylate (R07405, EC 5.4.99.18). Catalysed by 5-(carboxyamino)imidazole ribonucleotide mutase: purE1 (Nmlp_1175).
8. 1-(5-Phospho-D-ribosyl)-5-amino-4-imidazolecarboxylate <=> 1-(5'-Phosphoribosyl)-5-amino-4-(N-succinocarboxamide)-imidazole. ATP + 1-(5-Phospho-D-ribosyl)-5-amino-4-imidazolecarboxylate + L-Aspartate <=> ADP + Orthophosphate + 1-(5'-Phosphoribosyl)-5-amino-4-(N-succinocarboxamide)-imidazole (R04591, EC 6.3.2.6). Catalysed by phosphoribosylaminoimidazole-succinocarboxamide synthase: purC (Nmlp_1334).
9. 1-(5'-Phosphoribosyl)-5-amino-4-(N-succinocarboxamide)-imidazole <=> 1-(5'-Phosphoribosyl)-5-amino-4-imidazolecarboxamide. 1-(5'-Phosphoribosyl)-5-amino-4-(N-succinocarboxamide)-imidazole <=> Fumarate + 1-(5'-Phosphoribosyl)-5-amino-4-imidazolecarboxamide (R04559, EC 4.3.2.2). Catalysed by adenylosuccinate lyase: purB (Nmlp_2996).
10. 1-(5'-Phosphoribosyl)-5-amino-4-imidazolecarboxamide <=> 1-(5'-Phosphoribosyl)-5-formamido-4-imidazolecarboxamide. 10-Formyltetrahydrofolate + 1-(5'-Phosphoribosyl)-5-amino-4-imidazolecarboxamide <=> Tetrahydrofolate + 1-(5'-Phosphoribosyl)-5-formamido-4-imidazolecarboxamide (R04560, EC 2.1.2.3). Catalysed by phosphoribosylglycinamide/phosphoribosylaminoimidazolecarboxamide formyltransferase: purNH.
11. 1-(5'-Phosphoribosyl)-5-formamido-4-imidazolecarboxamide <=> IMP. IMP + H2O <=> 1-(5'-Phosphoribosyl)-5-formamido-4-imidazolecarboxamide (R01127, EC 3.5.4.10). Catalysed by IMP cyclohydrolase: purO (Nmlp_3310).

Coenzyme A biosynthesis, archaea, 2-oxoisovalerate => 4-phosphopantoate => CoA (module M00914, complete in this genome):
1. 3-Methyl-2-oxobutanoic acid <=> 2-Dehydropantoate. 5,10-Methylenetetrahydrofolate + 3-Methyl-2-oxobutanoic acid + H2O <=> Tetrahydrofolate + 2-Dehydropantoate (R01226, EC 2.1.2.11). Catalysed by 3-methyl-2-oxobutanoate hydroxymethyltransferase: panB (Nmlp_1971).
2. 2-Dehydropantoate <=> (R)-Pantoate. (R)-Pantoate + NADP+ <=> 2-Dehydropantoate + NADPH + H+ (R02472, EC 1.1.1.169). Catalysed by 2-dehydropantoate 2-reductase: panE (Nmlp_1570).
3. (R)-Pantoate <=> (R)-4-Phosphopantoate. ATP + (R)-Pantoate <=> ADP + (R)-4-Phosphopantoate (R09378, EC 2.7.1.169). Catalysed by pantoate kinase: Nmlp_1448.
4. (R)-4-Phosphopantoate <=> D-4'-Phosphopantothenate. ATP + (R)-4-Phosphopantoate + beta-Alanine <=> AMP + Diphosphate + D-4'-Phosphopantothenate (R09379, EC 6.3.2.36). Catalysed by 4-phosphopantoate---beta-alanine ligase: Nmlp_1060.
5. D-4'-Phosphopantothenate <=> (R)-4'-Phosphopantothenoyl-L-cysteine. CTP + D-4'-Phosphopantothenate + L-Cysteine <=> CMP + Diphosphate + (R)-4'-Phosphopantothenoyl-L-cysteine (R04231, EC 6.3.2.5). Catalysed by phosphopantothenoylcysteine decarboxylase / phosphopantothenate---cysteine ligase: coaBC (Nmlp_2761).
6. (R)-4'-Phosphopantothenoyl-L-cysteine <=> Pantetheine 4'-phosphate. (R)-4'-Phosphopantothenoyl-L-cysteine <=> Pantetheine 4'-phosphate + CO2 (R03269, EC 4.1.1.36). Catalysed by phosphopantothenoylcysteine decarboxylase / phosphopantothenate---cysteine ligase: coaBC.
7. Pantetheine 4'-phosphate <=> Dephospho-CoA. ATP + Pantetheine 4'-phosphate <=> Diphosphate + Dephospho-CoA (R03035, EC 2.7.7.3). Catalysed by pantetheine-phosphate adenylyltransferase: coaD (Nmlp_2266).
8. Dephospho-CoA <=> CoA. GTP + Dephospho-CoA <=> GDP + CoA (R12608, EC 2.7.1.237). Catalysed by GTP-dependent dephospho-CoA kinase: Nmlp_1554.

Glyoxylate cycle (module M00012, complete in this genome):
1. Acetyl-CoA + Oxaloacetate <=> Citrate. Reaction R00351 (citZ), as in step 1 of module M00009.
2. Citrate <=> cis-Aconitate. Reaction R01325 (citB), as in step 2 of module M00009.
3. cis-Aconitate <=> Isocitrate. Reaction R01900 (citB), as in step 2 of module M00009.
4. Isocitrate <=> Glyoxylate. Isocitrate <=> Succinate + Glyoxylate (R00479, EC 4.1.3.1). Catalysed by isocitrate/methylisocitrate lyase: aceA (Nmlp_2356).
5. Acetyl-CoA + Glyoxylate <=> (S)-Malate. L-Malyl-CoA <=> Acetyl-CoA + Glyoxylate (R00473, EC 4.1.3.24). Catalysed by bifunctional (S)-malyl-CoA lyase/thioesterase: aceB (Nmlp_2357). Then: L-Malyl-CoA + H2O <=> (S)-Malate + CoA (R10612, EC 3.1.2.30). Catalysed by bifunctional (S)-malyl-CoA lyase/thioesterase: aceB.
6. (S)-Malate <=> Oxaloacetate. Reaction R00342 (mdh), as in step 10 of module M00009.

Glycolysis, core module involving three-carbon compounds (module M00002, complete in this genome):
1. Glycerone phosphate <=> D-Glyceraldehyde 3-phosphate. D-Glyceraldehyde 3-phosphate <=> Glycerone phosphate (R01015, EC 5.3.1.1). Catalysed by triosephosphate isomerase (TIM): tpiA (Nmlp_3286).
2. D-Glyceraldehyde 3-phosphate <=> 3-Phospho-D-glyceroyl phosphate. D-Glyceraldehyde 3-phosphate + Orthophosphate + NAD+ <=> 3-Phospho-D-glyceroyl phosphate + NADH + H+ (R01061, EC 1.2.1.59). Catalysed by glyceraldehyde-3-phosphate dehydrogenase (NAD(P)+) (phosphorylating): gap (Nmlp_1502). Alternatively: D-Glyceraldehyde 3-phosphate + Orthophosphate + NADP+ <=> 3-Phospho-D-glyceroyl phosphate + NADPH + H+ (R01063, EC 1.2.1.59). Catalysed by glyceraldehyde-3-phosphate dehydrogenase (NAD(P)+) (phosphorylating): gap.
3. 3-Phospho-D-glyceroyl phosphate <=> 3-Phospho-D-glycerate. ATP + 3-Phospho-D-glycerate <=> ADP + 3-Phospho-D-glyceroyl phosphate (R01512, EC 2.7.2.3). Catalysed by phosphoglycerate kinase: pgk (Nmlp_2427).
4. 3-Phospho-D-glycerate <=> 2-Phospho-D-glycerate. 2-Phospho-D-glycerate <=> 3-Phospho-D-glycerate (R01518, EC 5.4.2.11, 5.4.2.12). Catalysed by 2,3-bisphosphoglycerate-independent phosphoglycerate mutase: gpmI (Nmlp_2202); 2,3-bisphosphoglycerate-dependent phosphoglycerate mutase: Nmlp_3776.
5. 2-Phospho-D-glycerate <=> Phosphoenolpyruvate. 2-Phospho-D-glycerate <=> Phosphoenolpyruvate + H2O (R00658, EC 4.2.1.11). Catalysed by enolase 1/2/3: eno (Nmlp_2746).
6. Phosphoenolpyruvate <=> Pyruvate. ATP + Pyruvate <=> ADP + Phosphoenolpyruvate (R00200, EC 2.7.1.40). Catalysed by pyruvate kinase: pykA (Nmlp_1398).

C5 isoprenoid biosynthesis, mevalonate pathway, archaea (module M00849, complete in this genome):
1. Acetyl-CoA <=> Acetoacetyl-CoA. 2 Acetyl-CoA <=> CoA + Acetoacetyl-CoA (R00238, EC 2.3.1.9). Catalysed by acetyl-CoA C-acetyltransferase: acaB1 (Nmlp_2716), acaB3 (Nmlp_3125), acaB2 (Nmlp_3314).
2. Acetoacetyl-CoA + Acetyl-CoA <=> (S)-3-Hydroxy-3-methylglutaryl-CoA. (S)-3-Hydroxy-3-methylglutaryl-CoA + CoA <=> Acetyl-CoA + H2O + Acetoacetyl-CoA (R01978, EC 2.3.3.10). Catalysed by hydroxymethylglutaryl-CoA synthase: hmgB (Nmlp_1619).
3. (S)-3-Hydroxy-3-methylglutaryl-CoA <=> (R)-Mevalonate. (R)-Mevalonate + CoA + 2 NADP+ <=> (S)-3-Hydroxy-3-methylglutaryl-CoA + 2 NADPH + 2 H+ (R02082, EC 1.1.1.34). Catalysed by hydroxymethylglutaryl-CoA reductase (NADPH): hmgA (Nmlp_2407).
4. (R)-Mevalonate <=> (R)-5-Phosphomevalonate. ATP + (R)-Mevalonate <=> ADP + (R)-5-Phosphomevalonate (R02245, EC 2.7.1.36). Catalysed by mevalonate kinase: mvk (Nmlp_2742).
5. (R)-5-Phosphomevalonate <=> trans-Anhydromevalonate 5-phosphate. Reaction R12894. No gene is listed for this step.
6. trans-Anhydromevalonate 5-phosphate <=> Isopentenyl phosphate. Reaction R12895. No gene is listed for this step.
* Alternative to steps 5-6: (R)-5-Phosphomevalonate <=> Isopentenyl phosphate. (R)-5-Phosphomevalonate + ATP <=> Isopentenyl phosphate + ADP + Orthophosphate + CO2 (R10561, EC 4.1.1.99). Catalysed by phosphomevalonate decarboxylase: mvaD (Nmlp_1993).
7. From the product of step 3: (R)-Mevalonate <=> (R)-Mevalonate 3-phosphate. Reaction R10779. No gene is listed for this step.
8. (R)-Mevalonate 3-phosphate <=> (R)-Mevalonate 3,5-bisphosphate. Reaction R10780. No gene is listed for this step.
9. (R)-Mevalonate 3,5-bisphosphate <=> Isopentenyl phosphate. Reaction R10781. No gene is listed for this step.
10. Isopentenyl phosphate <=> Isopentenyl diphosphate. ATP + Isopentenyl phosphate <=> ADP + Isopentenyl diphosphate (R10093, EC 2.7.4.26). Catalysed by isopentenyl phosphate kinase: Nmlp_2741.
11. Isopentenyl diphosphate <=> Dimethylallyl diphosphate (R01123, EC 5.3.3.2). Catalysed by isopentenyl-diphosphate Delta-isomerase: idiA (Nmlp_1467).

Tryptophan biosynthesis, chorismate => tryptophan (module M00023, complete in this genome):
1. Chorismate <=> Anthranilate. Chorismate + Ammonia <=> Anthranilate + Pyruvate + H2O (R00985, EC 4.1.3.27). Catalysed by anthranilate synthase component I: pabB (Nmlp_1106), trpE1 (Nmlp_2042); anthranilate synthase component II: pabA (Nmlp_1107), trpG3 (Nmlp_2029), trpG1 (Nmlp_2041). Alternatively: Chorismate + L-Glutamine <=> Anthranilate + Pyruvate + L-Glutamate (R00986, EC 4.1.3.27). Catalysed by anthranilate synthase component I: pabB, trpE1; anthranilate synthase component II: pabA, trpG3, trpG1.
2. Anthranilate <=> N-(5-Phospho-D-ribosyl)anthranilate. N-(5-Phospho-D-ribosyl)anthranilate + Diphosphate <=> Anthranilate + 5-Phospho-alpha-D-ribose 1-diphosphate (R01073, EC 2.4.2.18). Catalysed by anthranilate phosphoribosyltransferase: trpD1 (Nmlp_2044), trpD2 (Nmlp_2397).
3. N-(5-Phospho-D-ribosyl)anthranilate <=> 1-(2-Carboxyphenylamino)-1-deoxy-D-ribulose 5-phosphate (R03509, EC 5.3.1.24). Catalysed by phosphoribosylanthranilate isomerase: trpF (Nmlp_2043).
4. 1-(2-Carboxyphenylamino)-1-deoxy-D-ribulose 5-phosphate <=> Indoleglycerol phosphate. 1-(2-Carboxyphenylamino)-1-deoxy-D-ribulose 5-phosphate <=> Indoleglycerol phosphate + CO2 + H2O (R03508, EC 4.1.1.48). Catalysed by indole-3-glycerol phosphate synthase: trpC (Nmlp_1194).
5. Indoleglycerol phosphate <=> L-Tryptophan. L-Serine + Indoleglycerol phosphate <=> L-Tryptophan + D-Glyceraldehyde 3-phosphate + H2O (R02722, EC 4.2.1.20). Catalysed by tryptophan synthase alpha chain: trpA (Nmlp_1196); tryptophan synthase beta chain: trpB1 (Nmlp_1195), trpB2 (Nmlp_2823).

De novo pyrimidine biosynthesis, glutamine (+ PRPP) => UMP (module M00051, complete in this genome):
1. L-Glutamine <=> Carbamoyl phosphate. 2 ATP + L-Glutamine + HCO3- + H2O <=> 2 ADP + Orthophosphate + L-Glutamate + Carbamoyl phosphate (R00575, EC 6.3.5.5). Catalysed by carbamoyl-phosphate synthase large subunit: carB (Nmlp_3272); carbamoyl-phosphate synthase small subunit: carA (Nmlp_2164).
2. Carbamoyl phosphate <=> N-Carbamoyl-L-aspartate. Carbamoyl phosphate + L-Aspartate <=> Orthophosphate + N-Carbamoyl-L-aspartate (R01397, EC 2.1.3.2). Catalysed by aspartate carbamoyltransferase catalytic subunit: pyrB (Nmlp_3007); aspartate carbamoyltransferase regulatory subunit: pyrI (Nmlp_3008).
3. N-Carbamoyl-L-aspartate <=> (S)-Dihydroorotate. (S)-Dihydroorotate + H2O <=> N-Carbamoyl-L-aspartate (R01993, EC 3.5.2.3). Catalysed by dihydroorotase: pyrC (Nmlp_2110).
4. (S)-Dihydroorotate <=> Orotate. (S)-Dihydroorotate + Quinone <=> Orotate + Hydroquinone (R01868, EC 1.3.5.2). Catalysed by dihydroorotate dehydrogenase: pyrD (Nmlp_1026).
5. Orotate + 5-Phospho-alpha-D-ribose 1-diphosphate <=> Orotidine 5'-phosphate. Orotidine 5'-phosphate + Diphosphate <=> Orotate + 5-Phospho-alpha-D-ribose 1-diphosphate (R01870, EC 2.4.2.10). Catalysed by orotate phosphoribosyltransferase: pyrE1 (Nmlp_1548).
6. Orotidine 5'-phosphate <=> UMP. Orotidine 5'-phosphate <=> UMP + CO2 (R00965, EC 4.1.1.23). Catalysed by orotidine-5'-phosphate decarboxylase: pyrF (Nmlp_3155).

Threonine biosynthesis, aspartate => homoserine => threonine (module M00018, complete in this genome):
1. L-Aspartate <=> 4-Phospho-L-aspartate. ATP + L-Aspartate <=> ADP + 4-Phospho-L-aspartate (R00480, EC 2.7.2.4). Catalysed by aspartate kinase: lysC (Nmlp_1034).
2. 4-Phospho-L-aspartate <=> L-Aspartate 4-semialdehyde. L-Aspartate 4-semialdehyde + Orthophosphate + NADP+ <=> 4-Phospho-L-aspartate + NADPH + H+ (R02291, EC 1.2.1.11). Catalysed by aspartate-semialdehyde dehydrogenase: asd (Nmlp_3475).
3. L-Aspartate 4-semialdehyde <=> L-Homoserine. L-Homoserine + NAD+ <=> L-Aspartate 4-semialdehyde + NADH + H+ (R01773, EC 1.1.1.3). Catalysed by homoserine dehydrogenase: hom (Nmlp_3832). Alternatively: L-Homoserine + NADP+ <=> L-Aspartate 4-semialdehyde + NADPH + H+ (R01775, EC 1.1.1.3). Catalysed by homoserine dehydrogenase: hom.
4. L-Homoserine <=> O-Phospho-L-homoserine. ATP + L-Homoserine <=> ADP + O-Phospho-L-homoserine (R01771, EC 2.7.1.39). Catalysed by homoserine kinase: thrB (Nmlp_3303).
5. O-Phospho-L-homoserine <=> L-Threonine. O-Phospho-L-homoserine + H2O <=> L-Threonine + Orthophosphate (R01466, EC 4.2.3.1). Catalysed by threonine synthase: thrC1 (Nmlp_1801), thrC3 (Nmlp_2969).

F420 biosynthesis, archaea (module M00378, complete in this genome):
1. 5-Amino-6-(1-D-ribitylamino)uracil <=> 5-Amino-5-(4-hydroxybenzyl)-6-(D-ribitylimino)-5,6-dihydrouracil. 5-Amino-6-(1-D-ribitylamino)uracil + L-Tyrosine + S-Adenosyl-L-methionine <=> 5-Amino-5-(4-hydroxybenzyl)-6-(D-ribitylimino)-5,6-dihydrouracil + Iminoglycine + L-Methionine + 5'-Deoxyadenosine (R12161, EC 2.5.1.147). Catalysed by 5-amino-6-(D-ribitylamino)uracil---L-tyrosine 4-hydroxyphenyl transferase: cofH (Nmlp_3320).
2. 5-Amino-5-(4-hydroxybenzyl)-6-(D-ribitylimino)-5,6-dihydrouracil <=> 7,8-Didemethyl-8-hydroxy-5-deazariboflavin. 5-Amino-5-(4-hydroxybenzyl)-6-(D-ribitylimino)-5,6-dihydrouracil + S-Adenosyl-L-methionine <=> 7,8-Didemethyl-8-hydroxy-5-deazariboflavin + Ammonia + L-Methionine + 5'-Deoxyadenosine (R12162, EC 4.3.1.32). Catalysed by 7,8-didemethyl-8-hydroxy-5-deazariboflavin synthase: cofG (Nmlp_2441).
3. New starting compound: (2S)-2-Phospholactate <=> (2S)-Lactyl-2-diphospho-5'-guanosine. (2S)-2-Phospholactate + GTP <=> (2S)-Lactyl-2-diphospho-5'-guanosine + Diphosphate (R09397, EC 2.7.7.68). Catalysed by 2-phospho-L-lactate/phosphoenolpyruvate guanylyltransferase: cofC (Nmlp_2440).
4. (2S)-Lactyl-2-diphospho-5'-guanosine + 7,8-Didemethyl-8-hydroxy-5-deazariboflavin <=> Coenzyme F420-0. 7,8-Didemethyl-8-hydroxy-5-deazariboflavin + (2S)-Lactyl-2-diphospho-5'-guanosine <=> Coenzyme F420-0 + GMP (R09398, EC 2.7.8.28). Catalysed by LPPG:FO 2-phospho-L-lactate transferase: cofD (Nmlp_3454).
5. Coenzyme F420-0 <=> Coenzyme F420-1. Coenzyme F420-0 + GTP + L-Glutamate <=> Coenzyme F420-1 + GDP + Orthophosphate (R09399, EC 6.3.2.31). Catalysed by coenzyme F420-0:L-glutamate ligase / coenzyme F420-1:gamma-L-glutamate ligase: cofE (Nmlp_1134).
6. Coenzyme F420-1 <=> Coenzyme F420. Coenzyme F420-1 + GTP + L-Glutamate <=> Coenzyme F420 + GDP + Orthophosphate (R09400, EC 6.3.2.34). Catalysed by coenzyme F420-0:L-glutamate ligase / coenzyme F420-1:gamma-L-glutamate ligase: cofE.

Bacterioruberin biosynthesis, archaea, lycopene => bacterioruberin (module M01041, complete in this genome):
1. Lycopene <=> Dihydroisopentenyldehydrorhodopin. Dimethylallyl diphosphate + Lycopene + H2O <=> Dihydroisopentenyldehydrorhodopin + Diphosphate (R12285, EC 2.5.1.150). Catalysed by lycopene elongase/hydratase (dihydrobisanhydrobacterioruberin-forming): lye (Nmlp_3027).
2. Dihydroisopentenyldehydrorhodopin <=> Isopentenyldehydrorhodopin. Dihydroisopentenyldehydrorhodopin + Acceptor <=> Isopentenyldehydrorhodopin + Reduced acceptor (R12708, EC 1.3.99.37). Catalysed by 1-hydroxy-2-isopentenylcarotenoid 3,4-desaturase: crtI1 (Nmlp_3026), crtI2 (Nmlp_3576).
3. Isopentenyldehydrorhodopin <=> Dihydrobisanhydrobacterioruberin. Dimethylallyl diphosphate + Isopentenyldehydrorhodopin + H2O <=> Dihydrobisanhydrobacterioruberin + Diphosphate (R12286, EC 2.5.1.150). Catalysed by lycopene elongase/hydratase (dihydrobisanhydrobacterioruberin-forming): lye.
4. Dihydrobisanhydrobacterioruberin <=> Bisanhydrobacterioruberin. Dihydrobisanhydrobacterioruberin + Acceptor <=> Bisanhydrobacterioruberin + Reduced acceptor (R12709, EC 1.3.99.37). Catalysed by 1-hydroxy-2-isopentenylcarotenoid 3,4-desaturase: crtI1, crtI2.
5. Bisanhydrobacterioruberin <=> Monoanhydrobacterioruberin. Monoanhydrobacterioruberin <=> Bisanhydrobacterioruberin + H2O (R12712, EC 4.2.1.161). Catalysed by bisanhydrobacterioruberin hydratase: Nmlp_3028.
6. Monoanhydrobacterioruberin <=> Bacterioruberin. Bacterioruberin <=> Monoanhydrobacterioruberin + H2O (R12711, EC 4.2.1.161). Catalysed by bisanhydrobacterioruberin hydratase: Nmlp_3028.

Pyrimidine ribonucleotide biosynthesis, UMP => UDP/UTP,CDP/CTP (module M00052, complete in this genome):
1. UMP <=> UDP. ATP + UMP <=> ADP + UDP (R00158, EC 2.7.4.22). Catalysed by uridylate kinase: pyrH (Nmlp_1166).
2. UDP <=> UTP. ATP + UDP <=> ADP + UTP (R00156, EC 2.7.4.6). Catalysed by nucleoside-diphosphate kinase: ndk (Nmlp_2725).
3. UTP <=> CTP. ATP + UTP + Ammonia <=> ADP + Orthophosphate + CTP (R00571, EC 6.3.4.2). Catalysed by CTP synthase: pyrG (Nmlp_3483). Alternatively: ATP + UTP + L-Glutamine + H2O <=> ADP + Orthophosphate + CTP + L-Glutamate (R00573, EC 6.3.4.2). Catalysed by CTP synthase: pyrG.
4. CTP <=> CDP. ATP + CDP <=> ADP + CTP (R00570, EC 2.7.4.6). Catalysed by nucleoside-diphosphate kinase: ndk.

Ornithine biosynthesis, mediated by LysW, glutamate => ornithine (module M00763, complete in this genome):
1. L-Glutamate <=> LysW-L-glutamate. L-Glutamate + alpha-Aminoadipate carrier protein LysW + ATP <=> LysW-L-glutamate + ADP + Orthophosphate (R10929, EC 6.3.2.60). Catalysed by glutamate---[amino group carrier protein] ligase: argX (Nmlp_1243).
2. LysW-L-glutamate <=> LysW-L-glutamyl 5-phosphate. LysW-L-glutamate + ATP <=> LysW-L-glutamyl 5-phosphate + ADP (R10930, EC 2.7.2.19). Catalysed by [amino group carrier protein]-L-2-aminoadipate/L-glutamate 6-kinase: argB (Nmlp_1241).
3. LysW-L-glutamyl 5-phosphate <=> LysW-L-glutamate 5-semialdehyde. LysW-L-glutamyl 5-phosphate + NADPH + H+ <=> LysW-L-glutamate 5-semialdehyde + NADP+ + Orthophosphate (R10931, EC 1.2.1.106). Catalysed by [amino group carrier protein]-6-phospho-L-2-aminoadipate/5-phospho-L-glutamate reductase: argC (Nmlp_1242).
4. LysW-L-glutamate 5-semialdehyde <=> LysW-L-ornithine. LysW-L-glutamate 5-semialdehyde + L-Glutamate <=> LysW-L-ornithine + 2-Oxoglutarate (R10932, EC 2.6.1.-). Catalysed by [amino-group carrier protein]-gamma-(L-lysyl/L-ornithyl)-L-glutamate aminotransferase: argD (Nmlp_1240).
5. LysW-L-ornithine <=> L-Ornithine. LysW-L-ornithine + H2O <=> L-Ornithine + alpha-Aminoadipate carrier protein LysW (R10933, EC 3.5.1.132). Catalysed by [amino group carrier protein]-lysine/ornithine hydrolase: argE (Nmlp_1239).

Molybdenum cofactor biosynthesis, GTP => molybdenum cofactor (module M00880, complete in this genome):
1. GTP <=> (8S)-3',8-Cyclo-7,8-dihydroguanosine 5'-triphosphate. GTP + S-Adenosyl-L-methionine + Reduced acceptor <=> (8S)-3',8-Cyclo-7,8-dihydroguanosine 5'-triphosphate + 5'-Deoxyadenosine + L-Methionine + Acceptor (R09394, EC 4.1.99.22). Catalysed by GTP 3',8-cyclase: moaA (Nmlp_2842).
2. (8S)-3',8-Cyclo-7,8-dihydroguanosine 5'-triphosphate <=> Precursor Z. (8S)-3',8-Cyclo-7,8-dihydroguanosine 5'-triphosphate + H2O <=> Precursor Z + Diphosphate (R11372, EC 4.6.1.17). Catalysed by cyclic pyranopterin monophosphate synthase: moaC (Nmlp_2862).
3. Precursor Z <=> Molybdopterin. Precursor Z + 2 Thiocarboxy-[sulfur-carrier protein] <=> Molybdopterin + 2 Sulfur-carrier protein (R09395, EC 2.8.1.12). Catalysed by molybdopterin synthase catalytic subunit: moaE (Nmlp_1167).
4. Molybdopterin <=> Adenylated molybdopterin. ATP + Molybdopterin <=> Diphosphate + Adenylated molybdopterin (R09726, EC 2.7.7.75). Catalysed by molybdopterin adenylyltransferase: moaB1 (Nmlp_1472), moaB2 (Nmlp_2626).
5. Adenylated molybdopterin <=> Molybdoenzyme molybdenum cofactor. Adenylated molybdopterin + Molybdate <=> Molybdoenzyme molybdenum cofactor + AMP + H2O (R09735, EC 2.10.1.1). Catalysed by molybdopterin molybdotransferase: moeA1 (Nmlp_2764), moeA2 (Nmlp_2765).

Adenine ribonucleotide biosynthesis, IMP => ADP,ATP (module M00049, complete in this genome):
1. IMP <=> N6-(1,2-Dicarboxyethyl)-AMP. GTP + IMP + L-Aspartate <=> GDP + Orthophosphate + N6-(1,2-Dicarboxyethyl)-AMP (R01135, EC 6.3.4.4). Catalysed by adenylosuccinate synthase: purA (Nmlp_1465).
2. N6-(1,2-Dicarboxyethyl)-AMP <=> AMP. N6-(1,2-Dicarboxyethyl)-AMP <=> Fumarate + AMP (R01083, EC 4.3.2.2). Catalysed by adenylosuccinate lyase: purB.
3. AMP <=> ADP. ATP + AMP <=> 2 ADP (R00127, EC 2.7.4.3). Catalysed by adenylate kinase: adkA (Nmlp_1121), adk1 (Nmlp_3397); adenylate kinase: adk2 (Nmlp_3181).
4. ADP <=> ATP. ATP + NDP <=> ADP + Nucleoside triphosphate (R00331, EC 2.7.4.6). Catalysed by nucleoside-diphosphate kinase: ndk.

Isoleucine biosynthesis, pyruvate => 2-oxobutanoate (module M00535, complete in this genome):
1. Pyruvate <=> (R)-2-Methylmalate. Acetyl-CoA + Pyruvate + H2O <=> (R)-2-Methylmalate + CoA (R07399, EC 2.3.3.21). Catalysed by (R)-citramalate synthase: leuA2 (Nmlp_1234).
2. (R)-2-Methylmalate <=> 2-Methylmaleate. (R)-2-Methylmalate <=> 2-Methylmaleate + H2O (R03896, EC 4.2.1.35). Catalysed by 3-isopropylmalate/(R)-2-methylmalate dehydratase large subunit: leuC (Nmlp_3170); 3-isopropylmalate/(R)-2-methylmalate dehydratase small subunit: leuD (Nmlp_3171).
3. 2-Methylmaleate <=> D-erythro-3-Methylmalate. 2-Methylmaleate + H2O <=> D-erythro-3-Methylmalate (R03898, EC 4.2.1.35). Catalysed by 3-isopropylmalate/(R)-2-methylmalate dehydratase large subunit: leuC; 3-isopropylmalate/(R)-2-methylmalate dehydratase small subunit: leuD.
4. D-erythro-3-Methylmalate <=> 2-Oxobutanoate. 2-Oxobutanoate + CO2 + NADH + H+ <=> D-erythro-3-Methylmalate + NAD+ (R00994, EC 1.1.1.85). Catalysed by 3-isopropylmalate dehydrogenase: leuB (Nmlp_3172).

Thiamine salvage pathway, HMP/HET => TMP (module M00899, complete in this genome):
1. 5-(2-Hydroxyethyl)-4-methylthiazole <=> 4-Methyl-5-(2-phosphooxyethyl)thiazole. ATP + 5-(2-Hydroxyethyl)-4-methylthiazole <=> ADP + 4-Methyl-5-(2-phosphooxyethyl)thiazole (R04448, EC 2.7.1.50). Catalysed by hydroxyethylthiazole kinase: thiM (Nmlp_1983).
